Gut microbiome atlas model msp_0368c: Folate biosynthesis
Organism: Aeromonas veronii (metagenomic species pangenome msp_0368c)
15 reactions.
The model file names no subsystems; reactions are grouped by the subsystem or pathway that their identifiers have in BiGG, VMH, KEGG or MetaCyc, so a group may be only a fragment of its pathway.

reaction | equation | compartment | EC | gene rule | PMID
GTP 7,8-8,9-dihydrolase | H2O + GTP → Formamidopyrimidine nucleoside triphosphate | cytosol | 3.5.4.16 | - | -
Formamidopyrimidine nucleoside triphosphate 7,8-8,9-dihydrolase | H2O + Formamidopyrimidine nucleoside triphosphate ⇌ Formate + H+ + 2,5-Diaminopyrimidine nucleoside triphosphate | cytosol | 3.5.4.16 | - | -
GTP 7,8-8,9-dihydrolase | 2,5-Diaminopyrimidine nucleoside triphosphate ⇌ 2,5-Diamino-6-(5'-triphosphoryl-3',4'-trihydroxy-2'-oxopentyl)- amino-4-oxopyrimidine | cytosol | 3.5.4.16, 6.-.-.- | - | -
2-Amino-4-hydroxy-6-(erythro-1,2,3-trihydroxypropyl) | 2,5-Diamino-6-(5'-triphosphoryl-3',4'-trihydroxy-2'-oxopentyl)- amino-4-oxopyrimidine → H2O + 7,8-Dihydroneopterin 3'-triphosphate | cytosol | 3.5.4.16 | - | -
2-Amino-4-hydroxy-6-(erythro-1,2,3-trihydroxypropyl) | 7,8-Dihydroneopterin 3'-triphosphate ⇌ H+ + Triphosphate + 6-Pyruvoyltetrahydropterin | cytosol | 4.2.3.12 | - | -
2-Amino-4-hydroxy-6-(erythro-1,2,3-trihydroxypropyl) | 3 H2O + 7,8-Dihydroneopterin 3'-triphosphate → 3 Phosphate + 3 H+ + Dihydroneopterin | cytosol | 3.1.3.1 | - | -
2-Amino-4-hydroxy-6-(D-erythro-1,2,3-trihydroxypropyl)-7,8- | Dihydroneopterin ⇌ Glycolaldehyde + 6-hydroxymethyl dihydropterin | cytosol | 4.1.2.25 | - | -
2-Amino-4-hydroxy-6-hydroxymethyl-7,8-dihydropteridine:4- | ABEE + 6-hydroxymethyl dihydropterin → H2O + Dihydropteroate | cytosol | 2.5.1.15 | - | -
7,8-dihydropteroate:L-glutamate ligase (ADP-forming) | ATP + L-Glutamate + Dihydropteroate → ADP + Phosphate + H+ + Dihydrofolate | cytosol | 6.3.2.12, 6.3.2.17 | - | -
ATP:2-amino-4-hydroxy-6-hydroxymethyl-7,8-dihydropteridine | ATP + 6-hydroxymethyl dihydropterin → AMP + 2-Amino-4-hydroxy-6-hydroxymethyl-7-8-dihydropteridinediphosphate | cytosol | 2.7.6.3 | - | -
2-Amino-4-hydroxy-6-hydroxymethyl-7,8-dihydropteridine- | ABEE + 2-Amino-4-hydroxy-6-hydroxymethyl-7-8-dihydropteridinediphosphate → PPi + Dihydropteroate | cytosol | 2.5.1.15 | - | -
Dihydroneopterin triphosphate pyrophosphatase | H2O + 7,8-Dihydroneopterin 3'-triphosphate → PPi + Dihydroneopterin phosphate | cytosol | 3.6.1.- | - | -
chorismate:L-glutamine aminotransferase | L-Glutamine + Chorismate → L-Glutamate + ADC | cytosol | 2.6.1.85 | - | -
Tetrahydrofolate:L-glutamate gamma-ligase (ADP-forming) | ATP + L-Glutamate + Tetrahydrofolate → ADP + Phosphate + H+ + THF-L-glutamate | cytosol | 6.3.2.17 | - | -
4-amino-4-deoxychorismate pyruvate-lyase | ADC → Pyruvate + H+ + ABEE | cytosol | 4.1.3.38 | - | -